Valine, leucine and isoleucine degradation in Gardnerella vaginalis
Subsystem of 2702.93 (emmamglass/bacterialvaginosis_interactions), a genome-scale metabolic model of Gardnerella vaginalis. It holds 4 reactions and 3 genes.
The model file names no subsystems; reactions are grouped by the subsystem or pathway that their identifiers have in BiGG, VMH, KEGG or MetaCyc, so a group may be only a fragment of its pathway.
The model names genes by KEGG entries, such as blo:BL0852. These are probably homologs, not this organism's own genes.

- L-Valine + 2-Oxoglutarate <-> L-Glutamate + 3-Methyl-2-oxobutanoate in the cytosol. Valine Transaminase (EC 2.6.1.42, 2.6.1.6), encoded by blo:BL0852.
- L-Isoleucine + 2-Oxoglutarate <-> L-Glutamate + 3MOP in the cytosol. Isoleucine Transaminase (EC 2.6.1.42), encoded by blo:BL0852.
- L-Leucine + 2-Oxoglutarate <-> 4MOP + L-Glutamate in the cytosol. BRANCHED-CHAINAMINOTRANSFERLEU-RXN (EC 2.6.1.42, 2.6.1.6, 2.6.1.67), encoded by blo:BL0852.
- ATP + Propionyl-CoA + H2CO3 -> D-methylmalonyl-CoA + ADP + Phosphate + H+ in the cytosol. Propionyl-Coa Carboxylase (EC 6.4.1.3), encoded by sij:SCIP_0275 or bado:BBMN23_0282.

Genes: blo:BL0852, sij:SCIP_0275, bado:BBMN23_0282